Cardiolipin Biosynthesis CL(i-14:0/15:0/18:0/i-21:0) (SMP0233026, PW234771)

Organism: Homo sapiens
Category: Metabolite Pathway / Metabolic

Summary
Cardiolipin (CL) is an important component of the inner mitochondrial membrane where it constitutes about 20% of the total lipid composition. It is essential for the optimal function of numerous enzymes that are involved in mitochondrial energy metabolism (Wikipedia). Cardiolipin biosynthesis occurs mainly in the mitochondria, but there also exists an alternative synthesis route for CDP-diacylglycerol that takes place in the endoplasmic reticulum. This second route may supplement this pathway. All membrane-localized enzymes are coloured dark green in the image. First, dihydroxyacetone phosphate (or glycerone phosphate) from glycolysis is used by the cytosolic enzyme glycerol-3-phosphate dehydrogenase [NAD(+)] to synthesize sn-glycerol 3-phosphate. Second, the mitochondrial outer membrane enzyme glycerol-3-phosphate acyltransferase esterifies an acyl-group to the sn-1 position of sn-glycerol 3-phosphate to form 1-acyl-sn-glycerol 3-phosphate (lysophosphatidic acid or LPA). Third, the enzyme 1-acyl-sn-glycerol-3-phosphate acyltransferase converts LPA into phosphatidic acid (PA or 1,2-diacyl-sn-glycerol 3-phosphate) by esterifying an acyl-group to the sn-2 position of the glycerol backbone. PA is then transferred to the inner mitochondrial membrane to continue cardiolipin synthesis. Fourth, magnesium-dependent phosphatidate cytidylyltransferase catalyzes the conversion of PA into CDP-diacylglycerol. Fifth, CDP-diacylglycerol--glycerol-3-phosphate 3-phosphatidyltransferase synthesizes phosphatidylglycerophosphate (PGP). Sixth, phosphatidylglycerophosphatase and protein-tyrosine phosphatase dephosphorylates PGP to form phosphatidylglycerol (PG). Last, cardiolipin synthase catalyzes the synthesis of cardiolipin by transferring a phosphatidyl group from a second CDP-diacylglycerol to PG. It requires a divalent metal cation cofactor.

Reactions among these elements
1. Dihydroxyacetone phosphate + NADH => Glycerol 3-phosphate + NAD; catalyst: Glycerol-3-phosphate dehydrogenase [NAD(+)], cytoplasmic (GPD1)
2. Isotetradecanoyl-CoA + Glycerol 3-phosphate => Coenzyme A + LysoPA(i-14:0/0:0); catalyst: Glycerol-3-phosphate acyltransferase (GPAM)

Proteins
Glycerol-3-phosphate dehydrogenase [NAD(+)], cytoplasmic (GPD1, P21695); 1-Acyl-sn-glycerol-3-phosphate acyltransferase epsilon (AGPAT5, Q9NUQ2); Phosphatidate cytidylyltransferase 2 (CDS2, O95674); CDP-diacylglycerol--glycerol-3-phosphate 3-phosphatidyltransferase, mitochondrial (PGS1, Q32NB8); Phosphatidylglycerophosphatase and protein-tyrosine phosphatase 1 (PTPMT1, Q8WUK0); Cardiolipin synthase (CRLS1, Q9UJA2); Glycerol-3-phosphate acyltransferase

Genes in the diagram
GPAM

Metabolites
Coenzyme A; Cytidine monophosphate; Cytidine triphosphate; Dihydroxyacetone phosphate; Glycerol 3-phosphate; Hydrogen Ion; Isotetradecanoyl-CoA; LysoPA(i-14:0/0:0); NAD; NADH; Pentadecanoyl-CoA; PG(16:0/16:0); Phosphate; Pyrophosphate; Water

References
PMID 16678169, PMID 21173190, PMID 22409430, PMID 16460752, PMID 24549054, PMID 7772607, PMID 14702039, PMID 17974005